Cardiolipin Biosynthesis CL(18:1(11Z)/18:1(9Z)/18:1(9Z)/18:2(9Z,12Z)) (SMP0094087, PW095108)

Organism: Rattus norvegicus
Category: Metabolic

Summary
Cardiolipin (CL) is an important component of the inner mitochondrial membrane where it constitutes about 20% of the total lipid composition. It is essential for the optimal function of numerous enzymes that are involved in mitochondrial energy metabolism (Wikipedia). Cardiolipin biosynthesis occurs mainly in the mitochondria, but there also exists an alternative synthesis route for CDP-diacylglycerol that takes place in the endoplasmic reticulum. This second route may supplement this pathway. All membrane-localized enzymes are coloured dark green in the image. First, dihydroxyacetone phosphate (or glycerone phosphate) from glycolysis is used by the cytosolic enzyme glycerol-3-phosphate dehydrogenase [NAD(+)] to synthesize sn-glycerol 3-phosphate. Second, the mitochondrial outer membrane enzyme glycerol-3-phosphate acyltransferase esterifies an acyl-group to the sn-1 position of sn-glycerol 3-phosphate to form 1-acyl-sn-glycerol 3-phosphate (lysophosphatidic acid or LPA). Third, the enzyme 1-acyl-sn-glycerol-3-phosphate acyltransferase converts LPA into phosphatidic acid (PA or 1,2-diacyl-sn-glycerol 3-phosphate) by esterifying an acyl-group to the sn-2 position of the glycerol backbone. PA is then transferred to the inner mitochondrial membrane to continue cardiolipin synthesis. Fourth, magnesium-dependent phosphatidate cytidylyltransferase catalyzes the conversion of PA into CDP-diacylglycerol. Fifth, CDP-diacylglycerol--glycerol-3-phosphate 3-phosphatidyltransferase synthesizes phosphatidylglycerophosphate (PGP). Sixth, phosphatidylglycerophosphatase and protein-tyrosine phosphatase dephosphorylates PGP to form phosphatidylglycerol (PG). Last, cardiolipin synthase catalyzes the synthesis of cardiolipin by transferring a phosphatidyl group from a second CDP-diacylglycerol to PG. It requires a divalent metal cation cofactor.

Reactions
1. NADH + Dihydroxyacetone phosphate + Hydrogen Ion => NAD + Glycerol 3-phosphate; enzyme: Glycerol-3-phosphate dehydrogenase [NAD(+)], cytoplasmic (Gpd1l)
2. Glycerol 3-phosphate + cis-Vaccenoyl-CoA => Coenzyme A + LPA(18:1(11Z)/0:0); enzyme: Glycerol-3-phosphate acyltransferase 2, mitochondrial (Gpat2)
3. Oleoyl-CoA + LPA(18:1(11Z)/0:0) => Coenzyme A + PA(18:1(11Z)/18:1(9Z)); enzyme: 1-acylglycerol-3-phosphate O-acyltransferase 1
4. Transport: PA(18:1(11Z)/18:1(9Z)) [Mitochondrial Outer Membrane] => PA(18:1(11Z)/18:1(9Z)) [Mitochondrial Inner Membrane]
5. Cytidine triphosphate + PA(18:1(11Z)/18:1(9Z)) => CDP-DG(18:1(11Z)/18:1(9Z)) + Pyrophosphate; enzyme: Phosphatidate cytidylyltransferase (Cds2); EC 2.7.7.41
6. CDP-DG(18:1(11Z)/18:1(9Z)) + Glycerol 3-phosphate => Cytidine monophosphate + PGP(18:1(11Z)/18:1(9Z)); enzyme: CDP-diacylglycerol--glycerol-3-phosphate 3-phosphatidyltransferase (Pgs1); EC 2.7.8.5
7. PGP(18:1(11Z)/18:1(9Z)) + Water => PG(18:1(11Z)/18:1(9Z)) + Phosphate; enzyme: Phosphatidylglycerophosphatase and protein-tyrosine phosphatase 1 (Ptpmt1)
8. CDP-DG(18:1(9Z)/18:2(9Z,12Z)) + PG(18:1(11Z)/18:1(9Z)) => Cytidine monophosphate + CL(18:1(11Z)/18:1(9Z)/18:1(9Z)/18:2(9Z,12Z)); enzyme: Cardiolipin synthase (CMP-forming) (Crls1)

Linked pathways
Glycolysis via Dihydroxyacetone phosphate

Proteins
Phosphatidate cytidylyltransferase (Cds2, G3V8W2); Phosphatidylglycerophosphatase and protein-tyrosine phosphatase 1 (Ptpmt1, G3V7B6); CDP-diacylglycerol--glycerol-3-phosphate 3-phosphatidyltransferase (Pgs1, D4A5W8); Cardiolipin synthase (CMP-forming) (Crls1, Q5U2V5); Glycerol-3-phosphate dehydrogenase [NAD(+)] (Gpd1l, D3ZAP9); Glycerol-3-phosphate acyltransferase 2, mitochondrial (Gpat2, D3ZI76); 1-acylglycerol-3-phosphate O-acyltransferase 1

Metabolites
CDP-DG(18:1(11Z)/18:1(9Z)); CDP-DG(18:1(9Z)/18:2(9Z,12Z)); CL(18:1(11Z)/18:1(9Z)/18:1(9Z)/18:2(9Z,12Z)); Coenzyme A; Cytidine monophosphate; Cytidine triphosphate; Dihydroxyacetone phosphate; Glycerol 3-phosphate; Hydrogen Ion; LPA(18:1(11Z)/0:0); NAD; NADH; Oleoyl-CoA; PA(18:1(11Z)/18:1(9Z)); PG(18:1(11Z)/18:1(9Z)); PGP(18:1(11Z)/18:1(9Z)); Phosphate; Pyrophosphate; Water; cis-Vaccenoyl-CoA